Phenylalanine, tyrosine and tryptophan biosynthesis - Yersinia ruckeri Big Creek 74 (serotype O2)
KEGG pathway yrb00400
Organism: Yersinia ruckeri Big Creek 74 (serotype O2) (Prokaryotes > Bacteria > Enterobacteria > Yersinia)
Derived from the reference map by orthology, which does not show that the pathway is active here.
Class: Metabolism > Amino acid metabolism

Shikimate pathway, phosphoenolpyruvate + erythrose-4P => chorismate (module M00022, complete in this genome)
1. Phosphoenolpyruvate + D-Erythrose 4-phosphate => 2-Dehydro-3-deoxy-D-arabino-heptonate 7-phosphate. Phosphoenolpyruvate + D-Erythrose 4-phosphate + H2O <=> 2-Dehydro-3-deoxy-D-arabino-heptonate 7-phosphate + Orthophosphate (R01826, EC 2.5.1.54). Catalysed by 3-deoxy-7-phosphoheptulonate synthase: UGYR_02385, UGYR_14035, UGYR_15610.
2. 2-Dehydro-3-deoxy-D-arabino-heptonate 7-phosphate => 3-Dehydroquinate. 2-Dehydro-3-deoxy-D-arabino-heptonate 7-phosphate <=> 3-Dehydroquinate + Orthophosphate (R03083, EC 4.2.3.4). Catalysed by 3-dehydroquinate synthase: aroB (UGYR_11070).
3. 3-Dehydroquinate <=> 3-Dehydroshikimate. 3-Dehydroquinate <=> 3-Dehydroshikimate + H2O (R03084, EC 4.2.1.10). Catalysed by 3-dehydroquinate dehydratase II: UGYR_08300.
4. 3-Dehydroshikimate <=> Shikimate. Shikimate + NADP+ <=> 3-Dehydroshikimate + NADPH + H+ (R02413, EC 1.1.1.25). Catalysed by shikimate dehydrogenase: UGYR_11510.
5. Shikimate => Shikimate 3-phosphate. ATP + Shikimate <=> ADP + Shikimate 3-phosphate (R02412, EC 2.7.1.71). Catalysed by shikimate kinase: aroK (UGYR_11065), UGYR_14270.
6. Shikimate 3-phosphate <=> 5-O-(1-Carboxyvinyl)-3-phosphoshikimate. Phosphoenolpyruvate + Shikimate 3-phosphate <=> Orthophosphate + 5-O-(1-Carboxyvinyl)-3-phosphoshikimate (R03460, EC 2.5.1.19). Catalysed by 3-phosphoshikimate 1-carboxyvinyltransferase: UGYR_16485.
7. 5-O-(1-Carboxyvinyl)-3-phosphoshikimate => Chorismate. 5-O-(1-Carboxyvinyl)-3-phosphoshikimate <=> Chorismate + Orthophosphate (R01714, EC 4.2.3.5). Catalysed by chorismate synthase: UGYR_05060.

Tryptophan biosynthesis, chorismate => tryptophan (module M00023, complete in this genome)
1. Chorismate => Anthranilate. Chorismate + Ammonia <=> Anthranilate + Pyruvate + H2O (R00985, EC 4.1.3.27). Catalysed by anthranilate synthase component I: UGYR_01515; anthranilate synthase component II: UGYR_01510. Alternatively: Chorismate + L-Glutamine <=> Anthranilate + Pyruvate + L-Glutamate (R00986, EC 4.1.3.27). Catalysed by anthranilate synthase component I: UGYR_01515; anthranilate synthase component II: UGYR_01510.
2. Anthranilate <=> N-(5-Phospho-D-ribosyl)anthranilate. N-(5-Phospho-D-ribosyl)anthranilate + Diphosphate <=> Anthranilate + 5-Phospho-alpha-D-ribose 1-diphosphate (R01073, EC 2.4.2.18). Catalysed by anthranilate phosphoribosyltransferase: UGYR_01505.
3. N-(5-Phospho-D-ribosyl)anthranilate <=> 1-(2-Carboxyphenylamino)-1-deoxy-D-ribulose 5-phosphate (R03509, EC 5.3.1.24). Catalysed by indole-3-glycerol phosphate synthase / phosphoribosylanthranilate isomerase: UGYR_01500.
4. 1-(2-Carboxyphenylamino)-1-deoxy-D-ribulose 5-phosphate <=> Indoleglycerol phosphate. 1-(2-Carboxyphenylamino)-1-deoxy-D-ribulose 5-phosphate <=> Indoleglycerol phosphate + CO2 + H2O (R03508, EC 4.1.1.48). Catalysed by indole-3-glycerol phosphate synthase / phosphoribosylanthranilate isomerase: UGYR_01500.
5. Indoleglycerol phosphate <=> L-Tryptophan. L-Serine + Indoleglycerol phosphate <=> L-Tryptophan + D-Glyceraldehyde 3-phosphate + H2O (R02722, EC 4.2.1.20). Catalysed by tryptophan synthase alpha chain: UGYR_01490; tryptophan synthase beta chain: UGYR_01495.

Phenylalanine biosynthesis, chorismate => phenylpyruvate => phenylalanine (module M00024, complete in this genome)
1. Chorismate <=> Prephenate (R01715, EC 5.4.99.5). Catalysed by chorismate mutase: UGYR_05480; chorismate mutase / prephenate dehydratase: pheA (UGYR_14045); chorismate mutase / prephenate dehydrogenase: tyrA (UGYR_14040).
2. Prephenate => Phenylpyruvate. Prephenate <=> Phenylpyruvate + H2O + CO2 (R01373, EC 4.2.1.51). Catalysed by chorismate mutase / prephenate dehydratase: pheA.
3. Phenylpyruvate <=> L-Phenylalanine. L-Phenylalanine + 2-Oxoglutarate <=> Phenylpyruvate + L-Glutamate (R00694, EC 2.6.1.1, 2.6.1.57, 2.6.1.9). Catalysed by aspartate aminotransferase: UGYR_16590; histidinol-phosphate aminotransferase: UGYR_16170; aromatic-amino-acid transaminase: UGYR_08400.

Tyrosine biosynthesis, chorismate => HPP => tyrosine (module M00025, complete in this genome)
1. Chorismate <=> Prephenate. Reaction R01715 (UGYR_05480, pheA, tyrA), as in step 1 of module M00024.
2. Prephenate <=> 3-(4-Hydroxyphenyl)pyruvate. Prephenate + NAD+ <=> 3-(4-Hydroxyphenyl)pyruvate + CO2 + NADH + H+ (R01728, EC 1.3.1.12). Catalysed by chorismate mutase / prephenate dehydrogenase: tyrA.
3. 3-(4-Hydroxyphenyl)pyruvate <=> L-Tyrosine. L-Tyrosine + 2-Oxoglutarate <=> 3-(4-Hydroxyphenyl)pyruvate + L-Glutamate (R00734, EC 2.6.1.1, 2.6.1.57, 2.6.1.9). Catalysed by aspartate aminotransferase: UGYR_16590; histidinol-phosphate aminotransferase: UGYR_16170; aromatic-amino-acid transaminase: UGYR_08400.

Further reactions
  Prephenate => L-Arogenate. Oxaloacetate + L-Arogenate <=> L-Aspartate + Prephenate (R01731, EC 2.6.1.57). Catalysed by aromatic-amino-acid transaminase: UGYR_08400.
  L-Arogenate => L-Phenylalanine. L-Arogenate <=> L-Phenylalanine + H2O + CO2 (R00691, EC 4.2.1.51). Catalysed by chorismate mutase / prephenate dehydratase: pheA.
  Indoleglycerol phosphate <=> Indole. Indoleglycerol phosphate <=> Indole + D-Glyceraldehyde 3-phosphate (R02340, EC 4.2.1.20). Catalysed by tryptophan synthase alpha chain: UGYR_01490; tryptophan synthase beta chain: UGYR_01495.
  Indole => L-Tryptophan. L-Serine + Indole <=> L-Tryptophan + H2O (R00674, EC 4.2.1.20). Catalysed by tryptophan synthase alpha chain: UGYR_01490; tryptophan synthase beta chain: UGYR_01495.

Modules complete in this genome
  Shikimate pathway, phosphoenolpyruvate + erythrose-4P => chorismate (M00022)
  Tryptophan biosynthesis, chorismate => tryptophan (M00023)
  Phenylalanine biosynthesis, chorismate => phenylpyruvate => phenylalanine (M00024)
  Tyrosine biosynthesis, chorismate => HPP => tyrosine (M00025)
